modelPP_Humantransferin (edkerk/pcSecYeastSpecies): Reactions with no subsystem (part 116 of 128)
Organism: Komagataella phaffii GS115
18083 reactions and 849 genes.

17114. r_PAS_chr1-4_0034_peptide_translation
   1246 H2O + 623 ATP + 623 GTP + 15 L-Tyrosyl-tRNA(Tyr) + 12 L-Alanyl-tRNA(Ala) + 16 L-Arginyl-tRNA(Arg) + 17 L-Asparaginyl-tRNA(Asn) + 5 L-Cysteinyl-tRNA(Cys) + 12 L-Glutaminyl-tRNA(Gln) + 14 Glycyl-tRNA(Gly) + 9 L-Histidyl-tRNA(His) + 26 L-Isoleucyl-tRNA(Ile) + 28 L-Leucyl-tRNA(Leu) + 16 L-Lysine-tRNA (Lys) + 9 L-Methionyl-tRNA (Met) + 17 L-Phenylalanyl-tRNA(Phe) + 19 L-Prolyl-tRNA(Pro) + 21 L-Seryl-tRNA(Ser) + 11 L-Threonyl-tRNA(Thr) + 3 L-Tryptophanyl-tRNA(Trp) + 20 L-Valyl-tRNA(Val) + 16 L-Aspartyl-tRNA(Asp) + 25 L-Glutamyl-tRNA(Glu) → 1246 H+ + 1246 Phosphate + 623 ADP + 623 GDP + 15 tRNA(Tyr) + 12 tRNA(Ala) + 16 tRNA(Arg) + 17 tRNA(Asn) + 5 tRNA(Cys) + 12 tRNA(Gln) + 14 tRNA(Gly) + 9 tRNA(His) + 26 tRNA(Ile) + 28 tRNA(Leu) + 16 tRNA(Lys) + 9 tRNA(Met) + 17 tRNA(Phe) + 19 tRNA(Pro) + 21 tRNA(Ser) + 11 tRNA(Thr) + 3 tRNA(Trp) + 20 tRNA(Val) + 16 tRNA(Asp) + 25 tRNA (Glu) + PAS_chr1-4_0034_peptide  (cytoplasm)

17115. r_PAS_chr1-4_0037_peptide_translation
   2738 H2O + 1369 ATP + 1369 GTP + 33 L-Tyrosyl-tRNA(Tyr) + 40 L-Alanyl-tRNA(Ala) + 24 L-Arginyl-tRNA(Arg) + 36 L-Asparaginyl-tRNA(Asn) + 6 L-Cysteinyl-tRNA(Cys) + 21 L-Glutaminyl-tRNA(Gln) + 47 Glycyl-tRNA(Gly) + 13 L-Histidyl-tRNA(His) + 44 L-Isoleucyl-tRNA(Ile) + 65 L-Leucyl-tRNA(Leu) + 61 L-Lysine-tRNA (Lys) + 11 L-Methionyl-tRNA (Met) + 35 L-Phenylalanyl-tRNA(Phe) + 37 L-Prolyl-tRNA(Pro) + 41 L-Seryl-tRNA(Ser) + 32 L-Threonyl-tRNA(Thr) + 4 L-Tryptophanyl-tRNA(Trp) + 31 L-Valyl-tRNA(Val) + 43 L-Aspartyl-tRNA(Asp) + 60 L-Glutamyl-tRNA(Glu) → 2738 H+ + 2738 Phosphate + 1369 ADP + 1369 GDP + 33 tRNA(Tyr) + 40 tRNA(Ala) + 24 tRNA(Arg) + 36 tRNA(Asn) + 6 tRNA(Cys) + 21 tRNA(Gln) + 47 tRNA(Gly) + 13 tRNA(His) + 44 tRNA(Ile) + 65 tRNA(Leu) + 61 tRNA(Lys) + 11 tRNA(Met) + 35 tRNA(Phe) + 37 tRNA(Pro) + 41 tRNA(Ser) + 32 tRNA(Thr) + 4 tRNA(Trp) + 31 tRNA(Val) + 43 tRNA(Asp) + 60 tRNA (Glu) + PAS_chr1-4_0037_peptide  (cytoplasm)

17116. r_PAS_chr1-4_0091_peptide_translation
   874 H2O + 437 ATP + 437 GTP + 7 L-Tyrosyl-tRNA(Tyr) + 7 L-Alanyl-tRNA(Ala) + 12 L-Arginyl-tRNA(Arg) + 7 L-Asparaginyl-tRNA(Asn) + 3 L-Cysteinyl-tRNA(Cys) + 8 L-Glutaminyl-tRNA(Gln) + 12 Glycyl-tRNA(Gly) + 4 L-Histidyl-tRNA(His) + 12 L-Isoleucyl-tRNA(Ile) + 26 L-Leucyl-tRNA(Leu) + 30 L-Lysine-tRNA (Lys) + 7 L-Methionyl-tRNA (Met) + 5 L-Phenylalanyl-tRNA(Phe) + 7 L-Prolyl-tRNA(Pro) + 13 L-Seryl-tRNA(Ser) + 8 L-Threonyl-tRNA(Thr) + 2 L-Tryptophanyl-tRNA(Trp) + 14 L-Valyl-tRNA(Val) + 18 L-Aspartyl-tRNA(Asp) + 16 L-Glutamyl-tRNA(Glu) → 874 H+ + 874 Phosphate + 437 ADP + 437 GDP + 7 tRNA(Tyr) + 7 tRNA(Ala) + 12 tRNA(Arg) + 7 tRNA(Asn) + 3 tRNA(Cys) + 8 tRNA(Gln) + 12 tRNA(Gly) + 4 tRNA(His) + 12 tRNA(Ile) + 26 tRNA(Leu) + 30 tRNA(Lys) + 7 tRNA(Met) + 5 tRNA(Phe) + 7 tRNA(Pro) + 13 tRNA(Ser) + 8 tRNA(Thr) + 2 tRNA(Trp) + 14 tRNA(Val) + 18 tRNA(Asp) + 16 tRNA (Glu) + PAS_chr1-4_0091_peptide  (cytoplasm)

17117. r_PAS_chr1-4_0113_peptide_translation
   1410 H2O + 705 ATP + 705 GTP + 9 L-Tyrosyl-tRNA(Tyr) + 39 L-Alanyl-tRNA(Ala) + 5 L-Arginyl-tRNA(Arg) + 19 L-Asparaginyl-tRNA(Asn) + L-Cysteinyl-tRNA(Cys) + 17 L-Glutaminyl-tRNA(Gln) + 36 Glycyl-tRNA(Gly) + 2 L-Histidyl-tRNA(His) + 12 L-Isoleucyl-tRNA(Ile) + 30 L-Leucyl-tRNA(Leu) + 29 L-Lysine-tRNA (Lys) + 13 L-Methionyl-tRNA (Met) + 7 L-Phenylalanyl-tRNA(Phe) + 13 L-Prolyl-tRNA(Pro) + 43 L-Seryl-tRNA(Ser) + 14 L-Threonyl-tRNA(Thr) + 15 L-Valyl-tRNA(Val) + 22 L-Aspartyl-tRNA(Asp) + 26 L-Glutamyl-tRNA(Glu) → 1410 H+ + 1410 Phosphate + 705 ADP + 705 GDP + 9 tRNA(Tyr) + 39 tRNA(Ala) + 5 tRNA(Arg) + 19 tRNA(Asn) + tRNA(Cys) + 17 tRNA(Gln) + 36 tRNA(Gly) + 2 tRNA(His) + 12 tRNA(Ile) + 30 tRNA(Leu) + 29 tRNA(Lys) + 13 tRNA(Met) + 7 tRNA(Phe) + 13 tRNA(Pro) + 43 tRNA(Ser) + 14 tRNA(Thr) + 15 tRNA(Val) + 22 tRNA(Asp) + 26 tRNA (Glu) + PAS_chr1-4_0113_peptide  (cytoplasm)

17118. r_PAS_chr1-4_0134_peptide_translation
   2274 H2O + 1137 ATP + 1137 GTP + 24 L-Tyrosyl-tRNA(Tyr) + 34 L-Alanyl-tRNA(Ala) + 32 L-Arginyl-tRNA(Arg) + 34 L-Asparaginyl-tRNA(Asn) + 2 L-Cysteinyl-tRNA(Cys) + 29 L-Glutaminyl-tRNA(Gln) + 19 Glycyl-tRNA(Gly) + 17 L-Histidyl-tRNA(His) + 40 L-Isoleucyl-tRNA(Ile) + 63 L-Leucyl-tRNA(Leu) + 46 L-Lysine-tRNA (Lys) + 7 L-Methionyl-tRNA (Met) + 18 L-Phenylalanyl-tRNA(Phe) + 16 L-Prolyl-tRNA(Pro) + 45 L-Seryl-tRNA(Ser) + 22 L-Threonyl-tRNA(Thr) + 4 L-Tryptophanyl-tRNA(Trp) + 36 L-Valyl-tRNA(Val) + 42 L-Aspartyl-tRNA(Asp) + 38 L-Glutamyl-tRNA(Glu) → 2274 H+ + 2274 Phosphate + 1137 ADP + 1137 GDP + 24 tRNA(Tyr) + 34 tRNA(Ala) + 32 tRNA(Arg) + 34 tRNA(Asn) + 2 tRNA(Cys) + 29 tRNA(Gln) + 19 tRNA(Gly) + 17 tRNA(His) + 40 tRNA(Ile) + 63 tRNA(Leu) + 46 tRNA(Lys) + 7 tRNA(Met) + 18 tRNA(Phe) + 16 tRNA(Pro) + 45 tRNA(Ser) + 22 tRNA(Thr) + 4 tRNA(Trp) + 36 tRNA(Val) + 42 tRNA(Asp) + 38 tRNA (Glu) + PAS_chr1-4_0134_peptide  (cytoplasm)

17119. r_PAS_chr1-4_0158_peptide_translation
   874 H2O + 437 ATP + 437 GTP + 3 L-Tyrosyl-tRNA(Tyr) + 15 L-Alanyl-tRNA(Ala) + 7 L-Arginyl-tRNA(Arg) + 7 L-Asparaginyl-tRNA(Asn) + 6 L-Glutaminyl-tRNA(Gln) + 9 Glycyl-tRNA(Gly) + 3 L-Histidyl-tRNA(His) + 6 L-Isoleucyl-tRNA(Ile) + 16 L-Leucyl-tRNA(Leu) + 27 L-Lysine-tRNA (Lys) + 2 L-Methionyl-tRNA (Met) + 13 L-Phenylalanyl-tRNA(Phe) + 8 L-Prolyl-tRNA(Pro) + 16 L-Seryl-tRNA(Ser) + 9 L-Threonyl-tRNA(Thr) + 2 L-Tryptophanyl-tRNA(Trp) + 10 L-Valyl-tRNA(Val) + 26 L-Aspartyl-tRNA(Asp) + 33 L-Glutamyl-tRNA(Glu) → 874 H+ + 874 Phosphate + 437 ADP + 437 GDP + 3 tRNA(Tyr) + 15 tRNA(Ala) + 7 tRNA(Arg) + 7 tRNA(Asn) + 6 tRNA(Gln) + 9 tRNA(Gly) + 3 tRNA(His) + 6 tRNA(Ile) + 16 tRNA(Leu) + 27 tRNA(Lys) + 2 tRNA(Met) + 13 tRNA(Phe) + 8 tRNA(Pro) + 16 tRNA(Ser) + 9 tRNA(Thr) + 2 tRNA(Trp) + 10 tRNA(Val) + 26 tRNA(Asp) + 33 tRNA (Glu) + PAS_chr1-4_0158_peptide  (cytoplasm)

17120. r_PAS_chr1-4_0210_peptide_translation
   2506 H2O + 1253 ATP + 1253 GTP + 28 L-Tyrosyl-tRNA(Tyr) + 32 L-Alanyl-tRNA(Ala) + 33 L-Arginyl-tRNA(Arg) + 37 L-Asparaginyl-tRNA(Asn) + 2 L-Cysteinyl-tRNA(Cys) + 19 L-Glutaminyl-tRNA(Gln) + 24 Glycyl-tRNA(Gly) + 9 L-Histidyl-tRNA(His) + 39 L-Isoleucyl-tRNA(Ile) + 87 L-Leucyl-tRNA(Leu) + 65 L-Lysine-tRNA (Lys) + 6 L-Methionyl-tRNA (Met) + 18 L-Phenylalanyl-tRNA(Phe) + 20 L-Prolyl-tRNA(Pro) + 55 L-Seryl-tRNA(Ser) + 33 L-Threonyl-tRNA(Thr) + L-Tryptophanyl-tRNA(Trp) + 29 L-Valyl-tRNA(Val) + 41 L-Aspartyl-tRNA(Asp) + 48 L-Glutamyl-tRNA(Glu) → 2506 H+ + 2506 Phosphate + 1253 ADP + 1253 GDP + 28 tRNA(Tyr) + 32 tRNA(Ala) + 33 tRNA(Arg) + 37 tRNA(Asn) + 2 tRNA(Cys) + 19 tRNA(Gln) + 24 tRNA(Gly) + 9 tRNA(His) + 39 tRNA(Ile) + 87 tRNA(Leu) + 65 tRNA(Lys) + 6 tRNA(Met) + 18 tRNA(Phe) + 20 tRNA(Pro) + 55 tRNA(Ser) + 33 tRNA(Thr) + tRNA(Trp) + 29 tRNA(Val) + 41 tRNA(Asp) + 48 tRNA (Glu) + PAS_chr1-4_0210_peptide  (cytoplasm)

17121. r_PAS_chr1-4_0231_peptide_translation
   5330 H2O + 2665 ATP + 2665 GTP + 28 L-Tyrosyl-tRNA(Tyr) + 119 L-Alanyl-tRNA(Ala) + 48 L-Arginyl-tRNA(Arg) + 95 L-Asparaginyl-tRNA(Asn) + 2 L-Cysteinyl-tRNA(Cys) + 75 L-Glutaminyl-tRNA(Gln) + 77 Glycyl-tRNA(Gly) + 20 L-Histidyl-tRNA(His) + 62 L-Isoleucyl-tRNA(Ile) + 114 L-Leucyl-tRNA(Leu) + 61 L-Lysine-tRNA (Lys) + 7 L-Methionyl-tRNA (Met) + 50 L-Phenylalanyl-tRNA(Phe) + 107 L-Prolyl-tRNA(Pro) + 176 L-Seryl-tRNA(Ser) + 89 L-Threonyl-tRNA(Thr) + 20 L-Tryptophanyl-tRNA(Trp) + 68 L-Valyl-tRNA(Val) + 58 L-Aspartyl-tRNA(Asp) + 56 L-Glutamyl-tRNA(Glu) → 5330 H+ + 5330 Phosphate + 2665 ADP + 2665 GDP + 28 tRNA(Tyr) + 119 tRNA(Ala) + 48 tRNA(Arg) + 95 tRNA(Asn) + 2 tRNA(Cys) + 75 tRNA(Gln) + 77 tRNA(Gly) + 20 tRNA(His) + 62 tRNA(Ile) + 114 tRNA(Leu) + 61 tRNA(Lys) + 7 tRNA(Met) + 50 tRNA(Phe) + 107 tRNA(Pro) + 176 tRNA(Ser) + 89 tRNA(Thr) + 20 tRNA(Trp) + 68 tRNA(Val) + 58 tRNA(Asp) + 56 tRNA (Glu) + PAS_chr1-4_0231_peptide  (cytoplasm)

17122. r_PAS_chr1-4_0317_peptide_translation
   766 H2O + 383 ATP + 383 GTP + 6 L-Tyrosyl-tRNA(Tyr) + 10 L-Alanyl-tRNA(Ala) + 6 L-Arginyl-tRNA(Arg) + 11 L-Asparaginyl-tRNA(Asn) + L-Cysteinyl-tRNA(Cys) + 9 L-Glutaminyl-tRNA(Gln) + 9 Glycyl-tRNA(Gly) + 2 L-Histidyl-tRNA(His) + 13 L-Isoleucyl-tRNA(Ile) + 17 L-Leucyl-tRNA(Leu) + 13 L-Lysine-tRNA (Lys) + 3 L-Methionyl-tRNA (Met) + 10 L-Phenylalanyl-tRNA(Phe) + 6 L-Prolyl-tRNA(Pro) + 14 L-Seryl-tRNA(Ser) + 10 L-Threonyl-tRNA(Thr) + 22 L-Valyl-tRNA(Val) + 15 L-Aspartyl-tRNA(Asp) + 14 L-Glutamyl-tRNA(Glu) → 766 H+ + 766 Phosphate + 383 ADP + 383 GDP + 6 tRNA(Tyr) + 10 tRNA(Ala) + 6 tRNA(Arg) + 11 tRNA(Asn) + tRNA(Cys) + 9 tRNA(Gln) + 9 tRNA(Gly) + 2 tRNA(His) + 13 tRNA(Ile) + 17 tRNA(Leu) + 13 tRNA(Lys) + 3 tRNA(Met) + 10 tRNA(Phe) + 6 tRNA(Pro) + 14 tRNA(Ser) + 10 tRNA(Thr) + 22 tRNA(Val) + 15 tRNA(Asp) + 14 tRNA (Glu) + PAS_chr1-4_0317_peptide  (cytoplasm)

17123. r_PAS_chr1-4_0334_peptide_translation
   3066 H2O + 1533 ATP + 1533 GTP + 27 L-Tyrosyl-tRNA(Tyr) + 21 L-Alanyl-tRNA(Ala) + 25 L-Arginyl-tRNA(Arg) + 60 L-Asparaginyl-tRNA(Asn) + 4 L-Cysteinyl-tRNA(Cys) + 34 L-Glutaminyl-tRNA(Gln) + 30 Glycyl-tRNA(Gly) + 12 L-Histidyl-tRNA(His) + 64 L-Isoleucyl-tRNA(Ile) + 108 L-Leucyl-tRNA(Leu) + 46 L-Lysine-tRNA (Lys) + 12 L-Methionyl-tRNA (Met) + 33 L-Phenylalanyl-tRNA(Phe) + 17 L-Prolyl-tRNA(Pro) + 80 L-Seryl-tRNA(Ser) + 49 L-Threonyl-tRNA(Thr) + 3 L-Tryptophanyl-tRNA(Trp) + 47 L-Valyl-tRNA(Val) + 42 L-Aspartyl-tRNA(Asp) + 52 L-Glutamyl-tRNA(Glu) → 3066 H+ + 3066 Phosphate + 1533 ADP + 1533 GDP + 27 tRNA(Tyr) + 21 tRNA(Ala) + 25 tRNA(Arg) + 60 tRNA(Asn) + 4 tRNA(Cys) + 34 tRNA(Gln) + 30 tRNA(Gly) + 12 tRNA(His) + 64 tRNA(Ile) + 108 tRNA(Leu) + 46 tRNA(Lys) + 12 tRNA(Met) + 33 tRNA(Phe) + 17 tRNA(Pro) + 80 tRNA(Ser) + 49 tRNA(Thr) + 3 tRNA(Trp) + 47 tRNA(Val) + 42 tRNA(Asp) + 52 tRNA (Glu) + PAS_chr1-4_0334_peptide  (cytoplasm)

17124. r_PAS_chr1-4_0432_peptide_translation
   6134 H2O + 3067 ATP + 3067 GTP + 34 L-Tyrosyl-tRNA(Tyr) + 81 L-Alanyl-tRNA(Ala) + 49 L-Arginyl-tRNA(Arg) + 74 L-Asparaginyl-tRNA(Asn) + 23 L-Cysteinyl-tRNA(Cys) + 68 L-Glutaminyl-tRNA(Gln) + 65 Glycyl-tRNA(Gly) + 36 L-Histidyl-tRNA(His) + 117 L-Isoleucyl-tRNA(Ile) + 189 L-Leucyl-tRNA(Leu) + 100 L-Lysine-tRNA (Lys) + 29 L-Methionyl-tRNA (Met) + 69 L-Phenylalanyl-tRNA(Phe) + 54 L-Prolyl-tRNA(Pro) + 149 L-Seryl-tRNA(Ser) + 97 L-Threonyl-tRNA(Thr) + 10 L-Tryptophanyl-tRNA(Trp) + 90 L-Valyl-tRNA(Val) + 99 L-Aspartyl-tRNA(Asp) + 100 L-Glutamyl-tRNA(Glu) → 6134 H+ + 6134 Phosphate + 3067 ADP + 3067 GDP + 34 tRNA(Tyr) + 81 tRNA(Ala) + 49 tRNA(Arg) + 74 tRNA(Asn) + 23 tRNA(Cys) + 68 tRNA(Gln) + 65 tRNA(Gly) + 36 tRNA(His) + 117 tRNA(Ile) + 189 tRNA(Leu) + 100 tRNA(Lys) + 29 tRNA(Met) + 69 tRNA(Phe) + 54 tRNA(Pro) + 149 tRNA(Ser) + 97 tRNA(Thr) + 10 tRNA(Trp) + 90 tRNA(Val) + 99 tRNA(Asp) + 100 tRNA (Glu) + PAS_chr1-4_0432_peptide  (cytoplasm)

17125. r_PAS_chr1-4_0452_peptide_translation
   3166 H2O + 1583 ATP + 1583 GTP + 23 L-Tyrosyl-tRNA(Tyr) + 40 L-Alanyl-tRNA(Ala) + 32 L-Arginyl-tRNA(Arg) + 31 L-Asparaginyl-tRNA(Asn) + 9 L-Cysteinyl-tRNA(Cys) + 45 L-Glutaminyl-tRNA(Gln) + 24 Glycyl-tRNA(Gly) + 13 L-Histidyl-tRNA(His) + 67 L-Isoleucyl-tRNA(Ile) + 86 L-Leucyl-tRNA(Leu) + 60 L-Lysine-tRNA (Lys) + 11 L-Methionyl-tRNA (Met) + 49 L-Phenylalanyl-tRNA(Phe) + 15 L-Prolyl-tRNA(Pro) + 58 L-Seryl-tRNA(Ser) + 36 L-Threonyl-tRNA(Thr) + 7 L-Tryptophanyl-tRNA(Trp) + 44 L-Valyl-tRNA(Val) + 58 L-Aspartyl-tRNA(Asp) + 83 L-Glutamyl-tRNA(Glu) → 3166 H+ + 3166 Phosphate + 1583 ADP + 1583 GDP + 23 tRNA(Tyr) + 40 tRNA(Ala) + 32 tRNA(Arg) + 31 tRNA(Asn) + 9 tRNA(Cys) + 45 tRNA(Gln) + 24 tRNA(Gly) + 13 tRNA(His) + 67 tRNA(Ile) + 86 tRNA(Leu) + 60 tRNA(Lys) + 11 tRNA(Met) + 49 tRNA(Phe) + 15 tRNA(Pro) + 58 tRNA(Ser) + 36 tRNA(Thr) + 7 tRNA(Trp) + 44 tRNA(Val) + 58 tRNA(Asp) + 83 tRNA (Glu) + PAS_chr1-4_0452_peptide  (cytoplasm)

17126. r_PAS_chr1-4_0546_peptide_translation
   6630 H2O + 3315 ATP + 3315 GTP + 69 L-Tyrosyl-tRNA(Tyr) + 124 L-Alanyl-tRNA(Ala) + 56 L-Arginyl-tRNA(Arg) + 101 L-Asparaginyl-tRNA(Asn) + 18 L-Cysteinyl-tRNA(Cys) + 81 L-Glutaminyl-tRNA(Gln) + 75 Glycyl-tRNA(Gly) + 28 L-Histidyl-tRNA(His) + 123 L-Isoleucyl-tRNA(Ile) + 192 L-Leucyl-tRNA(Leu) + 109 L-Lysine-tRNA (Lys) + 17 L-Methionyl-tRNA (Met) + 72 L-Phenylalanyl-tRNA(Phe) + 62 L-Prolyl-tRNA(Pro) + 101 L-Seryl-tRNA(Ser) + 75 L-Threonyl-tRNA(Thr) + 15 L-Tryptophanyl-tRNA(Trp) + 110 L-Valyl-tRNA(Val) + 102 L-Aspartyl-tRNA(Asp) + 127 L-Glutamyl-tRNA(Glu) → 6630 H+ + 6630 Phosphate + 3315 ADP + 3315 GDP + 69 tRNA(Tyr) + 124 tRNA(Ala) + 56 tRNA(Arg) + 101 tRNA(Asn) + 18 tRNA(Cys) + 81 tRNA(Gln) + 75 tRNA(Gly) + 28 tRNA(His) + 123 tRNA(Ile) + 192 tRNA(Leu) + 109 tRNA(Lys) + 17 tRNA(Met) + 72 tRNA(Phe) + 62 tRNA(Pro) + 101 tRNA(Ser) + 75 tRNA(Thr) + 15 tRNA(Trp) + 110 tRNA(Val) + 102 tRNA(Asp) + 127 tRNA (Glu) + PAS_chr1-4_0546_peptide  (cytoplasm)

17127. r_PAS_chr1-4_0550_peptide_translation
   1990 H2O + 995 ATP + 995 GTP + 10 L-Tyrosyl-tRNA(Tyr) + 19 L-Alanyl-tRNA(Ala) + 27 L-Arginyl-tRNA(Arg) + 36 L-Asparaginyl-tRNA(Asn) + 2 L-Cysteinyl-tRNA(Cys) + 24 L-Glutaminyl-tRNA(Gln) + 20 Glycyl-tRNA(Gly) + 18 L-Histidyl-tRNA(His) + 30 L-Isoleucyl-tRNA(Ile) + 42 L-Leucyl-tRNA(Leu) + 42 L-Lysine-tRNA (Lys) + 9 L-Methionyl-tRNA (Met) + 16 L-Phenylalanyl-tRNA(Phe) + 30 L-Prolyl-tRNA(Pro) + 36 L-Seryl-tRNA(Ser) + 35 L-Threonyl-tRNA(Thr) + 4 L-Tryptophanyl-tRNA(Trp) + 23 L-Valyl-tRNA(Val) + 42 L-Aspartyl-tRNA(Asp) + 32 L-Glutamyl-tRNA(Glu) → 1990 H+ + 1990 Phosphate + 995 ADP + 995 GDP + 10 tRNA(Tyr) + 19 tRNA(Ala) + 27 tRNA(Arg) + 36 tRNA(Asn) + 2 tRNA(Cys) + 24 tRNA(Gln) + 20 tRNA(Gly) + 18 tRNA(His) + 30 tRNA(Ile) + 42 tRNA(Leu) + 42 tRNA(Lys) + 9 tRNA(Met) + 16 tRNA(Phe) + 30 tRNA(Pro) + 36 tRNA(Ser) + 35 tRNA(Thr) + 4 tRNA(Trp) + 23 tRNA(Val) + 42 tRNA(Asp) + 32 tRNA (Glu) + PAS_chr1-4_0550_peptide  (cytoplasm)

17128. r_PAS_chr1-4_0629_peptide_translation
   1922 H2O + 961 ATP + 961 GTP + 19 L-Tyrosyl-tRNA(Tyr) + 33 L-Alanyl-tRNA(Ala) + 11 L-Arginyl-tRNA(Arg) + 25 L-Asparaginyl-tRNA(Asn) + 3 L-Cysteinyl-tRNA(Cys) + 14 L-Glutaminyl-tRNA(Gln) + 35 Glycyl-tRNA(Gly) + L-Histidyl-tRNA(His) + 35 L-Isoleucyl-tRNA(Ile) + 70 L-Leucyl-tRNA(Leu) + 19 L-Lysine-tRNA (Lys) + 3 L-Methionyl-tRNA (Met) + 41 L-Phenylalanyl-tRNA(Phe) + 21 L-Prolyl-tRNA(Pro) + 45 L-Seryl-tRNA(Ser) + 25 L-Threonyl-tRNA(Thr) + 7 L-Tryptophanyl-tRNA(Trp) + 44 L-Valyl-tRNA(Val) + 13 L-Aspartyl-tRNA(Asp) + 16 L-Glutamyl-tRNA(Glu) → 1922 H+ + 1922 Phosphate + 961 ADP + 961 GDP + 19 tRNA(Tyr) + 33 tRNA(Ala) + 11 tRNA(Arg) + 25 tRNA(Asn) + 3 tRNA(Cys) + 14 tRNA(Gln) + 35 tRNA(Gly) + tRNA(His) + 35 tRNA(Ile) + 70 tRNA(Leu) + 19 tRNA(Lys) + 3 tRNA(Met) + 41 tRNA(Phe) + 21 tRNA(Pro) + 45 tRNA(Ser) + 25 tRNA(Thr) + 7 tRNA(Trp) + 44 tRNA(Val) + 13 tRNA(Asp) + 16 tRNA (Glu) + PAS_chr1-4_0629_peptide  (cytoplasm)

17129. r_PAS_chr2-1_0039_peptide_translation
   3670 H2O + 1835 ATP + 1835 GTP + 31 L-Tyrosyl-tRNA(Tyr) + 28 L-Alanyl-tRNA(Ala) + 26 L-Arginyl-tRNA(Arg) + 79 L-Asparaginyl-tRNA(Asn) + 9 L-Cysteinyl-tRNA(Cys) + 41 L-Glutaminyl-tRNA(Gln) + 27 Glycyl-tRNA(Gly) + 15 L-Histidyl-tRNA(His) + 70 L-Isoleucyl-tRNA(Ile) + 116 L-Leucyl-tRNA(Leu) + 74 L-Lysine-tRNA (Lys) + 21 L-Methionyl-tRNA (Met) + 58 L-Phenylalanyl-tRNA(Phe) + 14 L-Prolyl-tRNA(Pro) + 86 L-Seryl-tRNA(Ser) + 41 L-Threonyl-tRNA(Thr) + 6 L-Tryptophanyl-tRNA(Trp) + 49 L-Valyl-tRNA(Val) + 57 L-Aspartyl-tRNA(Asp) + 69 L-Glutamyl-tRNA(Glu) → 3670 H+ + 3670 Phosphate + 1835 ADP + 1835 GDP + 31 tRNA(Tyr) + 28 tRNA(Ala) + 26 tRNA(Arg) + 79 tRNA(Asn) + 9 tRNA(Cys) + 41 tRNA(Gln) + 27 tRNA(Gly) + 15 tRNA(His) + 70 tRNA(Ile) + 116 tRNA(Leu) + 74 tRNA(Lys) + 21 tRNA(Met) + 58 tRNA(Phe) + 14 tRNA(Pro) + 86 tRNA(Ser) + 41 tRNA(Thr) + 6 tRNA(Trp) + 49 tRNA(Val) + 57 tRNA(Asp) + 69 tRNA (Glu) + PAS_chr2-1_0039_peptide  (cytoplasm)

17130. r_PAS_chr2-1_0076_peptide_translation
   762 H2O + 381 ATP + 381 GTP + 4 L-Tyrosyl-tRNA(Tyr) + 10 L-Alanyl-tRNA(Ala) + 6 L-Arginyl-tRNA(Arg) + 7 L-Asparaginyl-tRNA(Asn) + 9 L-Glutaminyl-tRNA(Gln) + 6 Glycyl-tRNA(Gly) + L-Histidyl-tRNA(His) + 10 L-Isoleucyl-tRNA(Ile) + 19 L-Leucyl-tRNA(Leu) + 21 L-Lysine-tRNA (Lys) + 4 L-Methionyl-tRNA (Met) + 3 L-Phenylalanyl-tRNA(Phe) + 11 L-Prolyl-tRNA(Pro) + 26 L-Seryl-tRNA(Ser) + 7 L-Threonyl-tRNA(Thr) + 2 L-Tryptophanyl-tRNA(Trp) + 20 L-Valyl-tRNA(Val) + 13 L-Aspartyl-tRNA(Asp) + 11 L-Glutamyl-tRNA(Glu) → 762 H+ + 762 Phosphate + 381 ADP + 381 GDP + 4 tRNA(Tyr) + 10 tRNA(Ala) + 6 tRNA(Arg) + 7 tRNA(Asn) + 9 tRNA(Gln) + 6 tRNA(Gly) + tRNA(His) + 10 tRNA(Ile) + 19 tRNA(Leu) + 21 tRNA(Lys) + 4 tRNA(Met) + 3 tRNA(Phe) + 11 tRNA(Pro) + 26 tRNA(Ser) + 7 tRNA(Thr) + 2 tRNA(Trp) + 20 tRNA(Val) + 13 tRNA(Asp) + 11 tRNA (Glu) + PAS_chr2-1_0076_peptide  (cytoplasm)

17131. r_PAS_chr2-1_0282_peptide_translation
   1790 H2O + 895 ATP + 895 GTP + 12 L-Tyrosyl-tRNA(Tyr) + 50 L-Alanyl-tRNA(Ala) + 26 L-Arginyl-tRNA(Arg) + 17 L-Asparaginyl-tRNA(Asn) + 16 L-Glutaminyl-tRNA(Gln) + 20 Glycyl-tRNA(Gly) + 8 L-Histidyl-tRNA(His) + 18 L-Isoleucyl-tRNA(Ile) + 24 L-Leucyl-tRNA(Leu) + 57 L-Lysine-tRNA (Lys) + 5 L-Methionyl-tRNA (Met) + 23 L-Phenylalanyl-tRNA(Phe) + 18 L-Prolyl-tRNA(Pro) + 26 L-Seryl-tRNA(Ser) + 17 L-Threonyl-tRNA(Thr) + 5 L-Tryptophanyl-tRNA(Trp) + 22 L-Valyl-tRNA(Val) + 34 L-Aspartyl-tRNA(Asp) + 49 L-Glutamyl-tRNA(Glu) → 1790 H+ + 1790 Phosphate + 895 ADP + 895 GDP + 12 tRNA(Tyr) + 50 tRNA(Ala) + 26 tRNA(Arg) + 17 tRNA(Asn) + 16 tRNA(Gln) + 20 tRNA(Gly) + 8 tRNA(His) + 18 tRNA(Ile) + 24 tRNA(Leu) + 57 tRNA(Lys) + 5 tRNA(Met) + 23 tRNA(Phe) + 18 tRNA(Pro) + 26 tRNA(Ser) + 17 tRNA(Thr) + 5 tRNA(Trp) + 22 tRNA(Val) + 34 tRNA(Asp) + 49 tRNA (Glu) + PAS_chr2-1_0282_peptide  (cytoplasm)

17132. r_PAS_chr2-1_0287_peptide_translation
   1254 H2O + 627 ATP + 627 GTP + 19 L-Tyrosyl-tRNA(Tyr) + 14 L-Alanyl-tRNA(Ala) + 14 L-Arginyl-tRNA(Arg) + 13 L-Asparaginyl-tRNA(Asn) + 13 L-Glutaminyl-tRNA(Gln) + 22 Glycyl-tRNA(Gly) + 4 L-Histidyl-tRNA(His) + 24 L-Isoleucyl-tRNA(Ile) + 37 L-Leucyl-tRNA(Leu) + 17 L-Lysine-tRNA (Lys) + 9 L-Methionyl-tRNA (Met) + 28 L-Phenylalanyl-tRNA(Phe) + 11 L-Prolyl-tRNA(Pro) + 24 L-Seryl-tRNA(Ser) + 15 L-Threonyl-tRNA(Thr) + 5 L-Tryptophanyl-tRNA(Trp) + 25 L-Valyl-tRNA(Val) + 9 L-Aspartyl-tRNA(Asp) + 10 L-Glutamyl-tRNA(Glu) → 1254 H+ + 1254 Phosphate + 627 ADP + 627 GDP + 19 tRNA(Tyr) + 14 tRNA(Ala) + 14 tRNA(Arg) + 13 tRNA(Asn) + 13 tRNA(Gln) + 22 tRNA(Gly) + 4 tRNA(His) + 24 tRNA(Ile) + 37 tRNA(Leu) + 17 tRNA(Lys) + 9 tRNA(Met) + 28 tRNA(Phe) + 11 tRNA(Pro) + 24 tRNA(Ser) + 15 tRNA(Thr) + 5 tRNA(Trp) + 25 tRNA(Val) + 9 tRNA(Asp) + 10 tRNA (Glu) + PAS_chr2-1_0287_peptide  (cytoplasm)

17133. r_PAS_chr2-1_0297_peptide_translation
   3230 H2O + 1615 ATP + 1615 GTP + 28 L-Tyrosyl-tRNA(Tyr) + 20 L-Alanyl-tRNA(Ala) + 33 L-Arginyl-tRNA(Arg) + 53 L-Asparaginyl-tRNA(Asn) + 10 L-Cysteinyl-tRNA(Cys) + 33 L-Glutaminyl-tRNA(Gln) + 19 Glycyl-tRNA(Gly) + 14 L-Histidyl-tRNA(His) + 86 L-Isoleucyl-tRNA(Ile) + 91 L-Leucyl-tRNA(Leu) + 67 L-Lysine-tRNA (Lys) + 18 L-Methionyl-tRNA (Met) + 42 L-Phenylalanyl-tRNA(Phe) + 22 L-Prolyl-tRNA(Pro) + 75 L-Seryl-tRNA(Ser) + 40 L-Threonyl-tRNA(Thr) + 5 L-Tryptophanyl-tRNA(Trp) + 35 L-Valyl-tRNA(Val) + 51 L-Aspartyl-tRNA(Asp) + 65 L-Glutamyl-tRNA(Glu) → 3230 H+ + 3230 Phosphate + 1615 ADP + 1615 GDP + 28 tRNA(Tyr) + 20 tRNA(Ala) + 33 tRNA(Arg) + 53 tRNA(Asn) + 10 tRNA(Cys) + 33 tRNA(Gln) + 19 tRNA(Gly) + 14 tRNA(His) + 86 tRNA(Ile) + 91 tRNA(Leu) + 67 tRNA(Lys) + 18 tRNA(Met) + 42 tRNA(Phe) + 22 tRNA(Pro) + 75 tRNA(Ser) + 40 tRNA(Thr) + 5 tRNA(Trp) + 35 tRNA(Val) + 51 tRNA(Asp) + 65 tRNA (Glu) + PAS_chr2-1_0297_peptide  (cytoplasm)

17134. r_PAS_chr2-1_0379_peptide_translation
   2238 H2O + 1119 ATP + 1119 GTP + 12 L-Tyrosyl-tRNA(Tyr) + 29 L-Alanyl-tRNA(Ala) + 17 L-Arginyl-tRNA(Arg) + 28 L-Asparaginyl-tRNA(Asn) + 4 L-Cysteinyl-tRNA(Cys) + 22 L-Glutaminyl-tRNA(Gln) + 41 Glycyl-tRNA(Gly) + 7 L-Histidyl-tRNA(His) + 28 L-Isoleucyl-tRNA(Ile) + 56 L-Leucyl-tRNA(Leu) + 52 L-Lysine-tRNA (Lys) + 8 L-Methionyl-tRNA (Met) + 26 L-Phenylalanyl-tRNA(Phe) + 16 L-Prolyl-tRNA(Pro) + 50 L-Seryl-tRNA(Ser) + 42 L-Threonyl-tRNA(Thr) + 4 L-Tryptophanyl-tRNA(Trp) + 43 L-Valyl-tRNA(Val) + 39 L-Aspartyl-tRNA(Asp) + 35 L-Glutamyl-tRNA(Glu) → 2238 H+ + 2238 Phosphate + 1119 ADP + 1119 GDP + 12 tRNA(Tyr) + 29 tRNA(Ala) + 17 tRNA(Arg) + 28 tRNA(Asn) + 4 tRNA(Cys) + 22 tRNA(Gln) + 41 tRNA(Gly) + 7 tRNA(His) + 28 tRNA(Ile) + 56 tRNA(Leu) + 52 tRNA(Lys) + 8 tRNA(Met) + 26 tRNA(Phe) + 16 tRNA(Pro) + 50 tRNA(Ser) + 42 tRNA(Thr) + 4 tRNA(Trp) + 43 tRNA(Val) + 39 tRNA(Asp) + 35 tRNA (Glu) + PAS_chr2-1_0379_peptide  (cytoplasm)

17135. r_PAS_chr2-1_0417_peptide_translation
   2430 H2O + 1215 ATP + 1215 GTP + 27 L-Tyrosyl-tRNA(Tyr) + 22 L-Alanyl-tRNA(Ala) + 26 L-Arginyl-tRNA(Arg) + 38 L-Asparaginyl-tRNA(Asn) + 9 L-Cysteinyl-tRNA(Cys) + 15 L-Glutaminyl-tRNA(Gln) + 26 Glycyl-tRNA(Gly) + 11 L-Histidyl-tRNA(His) + 33 L-Isoleucyl-tRNA(Ile) + 64 L-Leucyl-tRNA(Leu) + 35 L-Lysine-tRNA (Lys) + 12 L-Methionyl-tRNA (Met) + 30 L-Phenylalanyl-tRNA(Phe) + 38 L-Prolyl-tRNA(Pro) + 50 L-Seryl-tRNA(Ser) + 44 L-Threonyl-tRNA(Thr) + 11 L-Tryptophanyl-tRNA(Trp) + 42 L-Valyl-tRNA(Val) + 35 L-Aspartyl-tRNA(Asp) + 39 L-Glutamyl-tRNA(Glu) → 2430 H+ + 2430 Phosphate + 1215 ADP + 1215 GDP + 27 tRNA(Tyr) + 22 tRNA(Ala) + 26 tRNA(Arg) + 38 tRNA(Asn) + 9 tRNA(Cys) + 15 tRNA(Gln) + 26 tRNA(Gly) + 11 tRNA(His) + 33 tRNA(Ile) + 64 tRNA(Leu) + 35 tRNA(Lys) + 12 tRNA(Met) + 30 tRNA(Phe) + 38 tRNA(Pro) + 50 tRNA(Ser) + 44 tRNA(Thr) + 11 tRNA(Trp) + 42 tRNA(Val) + 35 tRNA(Asp) + 39 tRNA (Glu) + PAS_chr2-1_0417_peptide  (cytoplasm)

17136. r_PAS_chr2-1_0433_peptide_translation
   774 H2O + 387 ATP + 387 GTP + 7 L-Tyrosyl-tRNA(Tyr) + 14 L-Alanyl-tRNA(Ala) + 13 L-Arginyl-tRNA(Arg) + 5 L-Asparaginyl-tRNA(Asn) + L-Cysteinyl-tRNA(Cys) + 13 L-Glutaminyl-tRNA(Gln) + 5 Glycyl-tRNA(Gly) + 20 L-Isoleucyl-tRNA(Ile) + 22 L-Leucyl-tRNA(Leu) + 16 L-Lysine-tRNA (Lys) + 5 L-Methionyl-tRNA (Met) + 9 L-Phenylalanyl-tRNA(Phe) + 11 L-Prolyl-tRNA(Pro) + 5 L-Seryl-tRNA(Ser) + 6 L-Threonyl-tRNA(Thr) + 2 L-Tryptophanyl-tRNA(Trp) + 9 L-Valyl-tRNA(Val) + 8 L-Aspartyl-tRNA(Asp) + 22 L-Glutamyl-tRNA(Glu) → 774 H+ + 774 Phosphate + 387 ADP + 387 GDP + 7 tRNA(Tyr) + 14 tRNA(Ala) + 13 tRNA(Arg) + 5 tRNA(Asn) + tRNA(Cys) + 13 tRNA(Gln) + 5 tRNA(Gly) + 20 tRNA(Ile) + 22 tRNA(Leu) + 16 tRNA(Lys) + 5 tRNA(Met) + 9 tRNA(Phe) + 11 tRNA(Pro) + 5 tRNA(Ser) + 6 tRNA(Thr) + 2 tRNA(Trp) + 9 tRNA(Val) + 8 tRNA(Asp) + 22 tRNA (Glu) + PAS_chr2-1_0433_peptide  (cytoplasm)

17137. r_PAS_chr2-1_0448_peptide_translation
   786 H2O + 393 ATP + 393 GTP + 8 L-Tyrosyl-tRNA(Tyr) + 13 L-Alanyl-tRNA(Ala) + 7 L-Arginyl-tRNA(Arg) + 11 L-Asparaginyl-tRNA(Asn) + 4 L-Glutaminyl-tRNA(Gln) + 10 Glycyl-tRNA(Gly) + 2 L-Histidyl-tRNA(His) + 9 L-Isoleucyl-tRNA(Ile) + 22 L-Leucyl-tRNA(Leu) + 19 L-Lysine-tRNA (Lys) + 9 L-Methionyl-tRNA (Met) + 10 L-Phenylalanyl-tRNA(Phe) + 9 L-Prolyl-tRNA(Pro) + 14 L-Seryl-tRNA(Ser) + 9 L-Threonyl-tRNA(Thr) + 10 L-Valyl-tRNA(Val) + 16 L-Aspartyl-tRNA(Asp) + 14 L-Glutamyl-tRNA(Glu) → 786 H+ + 786 Phosphate + 393 ADP + 393 GDP + 8 tRNA(Tyr) + 13 tRNA(Ala) + 7 tRNA(Arg) + 11 tRNA(Asn) + 4 tRNA(Gln) + 10 tRNA(Gly) + 2 tRNA(His) + 9 tRNA(Ile) + 22 tRNA(Leu) + 19 tRNA(Lys) + 9 tRNA(Met) + 10 tRNA(Phe) + 9 tRNA(Pro) + 14 tRNA(Ser) + 9 tRNA(Thr) + 10 tRNA(Val) + 16 tRNA(Asp) + 14 tRNA (Glu) + PAS_chr2-1_0448_peptide  (cytoplasm)

17138. r_PAS_chr2-1_0537_peptide_translation
   3246 H2O + 1623 ATP + 1623 GTP + 22 L-Tyrosyl-tRNA(Tyr) + 57 L-Alanyl-tRNA(Ala) + 25 L-Arginyl-tRNA(Arg) + 50 L-Asparaginyl-tRNA(Asn) + 7 L-Cysteinyl-tRNA(Cys) + 35 L-Glutaminyl-tRNA(Gln) + 40 Glycyl-tRNA(Gly) + 12 L-Histidyl-tRNA(His) + 55 L-Isoleucyl-tRNA(Ile) + 109 L-Leucyl-tRNA(Leu) + 59 L-Lysine-tRNA (Lys) + 14 L-Methionyl-tRNA (Met) + 27 L-Phenylalanyl-tRNA(Phe) + 32 L-Prolyl-tRNA(Pro) + 69 L-Seryl-tRNA(Ser) + 58 L-Threonyl-tRNA(Thr) + 2 L-Tryptophanyl-tRNA(Trp) + 51 L-Valyl-tRNA(Val) + 45 L-Aspartyl-tRNA(Asp) + 42 L-Glutamyl-tRNA(Glu) → 3246 H+ + 3246 Phosphate + 1623 ADP + 1623 GDP + 22 tRNA(Tyr) + 57 tRNA(Ala) + 25 tRNA(Arg) + 50 tRNA(Asn) + 7 tRNA(Cys) + 35 tRNA(Gln) + 40 tRNA(Gly) + 12 tRNA(His) + 55 tRNA(Ile) + 109 tRNA(Leu) + 59 tRNA(Lys) + 14 tRNA(Met) + 27 tRNA(Phe) + 32 tRNA(Pro) + 69 tRNA(Ser) + 58 tRNA(Thr) + 2 tRNA(Trp) + 51 tRNA(Val) + 45 tRNA(Asp) + 42 tRNA (Glu) + PAS_chr2-1_0537_peptide  (cytoplasm)

17139. r_PAS_chr2-1_0546_peptide_translation
   894 H2O + 447 ATP + 447 GTP + 9 L-Tyrosyl-tRNA(Tyr) + 13 L-Alanyl-tRNA(Ala) + 11 L-Arginyl-tRNA(Arg) + 8 L-Asparaginyl-tRNA(Asn) + 2 L-Cysteinyl-tRNA(Cys) + 13 L-Glutaminyl-tRNA(Gln) + 10 Glycyl-tRNA(Gly) + 7 L-Histidyl-tRNA(His) + 17 L-Isoleucyl-tRNA(Ile) + 28 L-Leucyl-tRNA(Leu) + 3 L-Lysine-tRNA (Lys) + 11 L-Methionyl-tRNA (Met) + 19 L-Phenylalanyl-tRNA(Phe) + 9 L-Prolyl-tRNA(Pro) + 19 L-Seryl-tRNA(Ser) + 7 L-Threonyl-tRNA(Thr) + 7 L-Tryptophanyl-tRNA(Trp) + 16 L-Valyl-tRNA(Val) + 5 L-Aspartyl-tRNA(Asp) + 9 L-Glutamyl-tRNA(Glu) → 894 H+ + 894 Phosphate + 447 ADP + 447 GDP + 9 tRNA(Tyr) + 13 tRNA(Ala) + 11 tRNA(Arg) + 8 tRNA(Asn) + 2 tRNA(Cys) + 13 tRNA(Gln) + 10 tRNA(Gly) + 7 tRNA(His) + 17 tRNA(Ile) + 28 tRNA(Leu) + 3 tRNA(Lys) + 11 tRNA(Met) + 19 tRNA(Phe) + 9 tRNA(Pro) + 19 tRNA(Ser) + 7 tRNA(Thr) + 7 tRNA(Trp) + 16 tRNA(Val) + 5 tRNA(Asp) + 9 tRNA (Glu) + PAS_chr2-1_0546_peptide  (cytoplasm)

17140. r_PAS_chr2-1_0564_peptide_translation
   938 H2O + 469 ATP + 469 GTP + 7 L-Tyrosyl-tRNA(Tyr) + 11 L-Alanyl-tRNA(Ala) + 13 L-Arginyl-tRNA(Arg) + 13 L-Asparaginyl-tRNA(Asn) + 3 L-Cysteinyl-tRNA(Cys) + 10 L-Glutaminyl-tRNA(Gln) + 7 Glycyl-tRNA(Gly) + 8 L-Histidyl-tRNA(His) + 7 L-Isoleucyl-tRNA(Ile) + 27 L-Leucyl-tRNA(Leu) + 20 L-Lysine-tRNA (Lys) + 4 L-Methionyl-tRNA (Met) + 16 L-Phenylalanyl-tRNA(Phe) + 6 L-Prolyl-tRNA(Pro) + 12 L-Seryl-tRNA(Ser) + 16 L-Threonyl-tRNA(Thr) + 3 L-Tryptophanyl-tRNA(Trp) + 21 L-Valyl-tRNA(Val) + 11 L-Aspartyl-tRNA(Asp) + 19 L-Glutamyl-tRNA(Glu) → 938 H+ + 938 Phosphate + 469 ADP + 469 GDP + 7 tRNA(Tyr) + 11 tRNA(Ala) + 13 tRNA(Arg) + 13 tRNA(Asn) + 3 tRNA(Cys) + 10 tRNA(Gln) + 7 tRNA(Gly) + 8 tRNA(His) + 7 tRNA(Ile) + 27 tRNA(Leu) + 20 tRNA(Lys) + 4 tRNA(Met) + 16 tRNA(Phe) + 6 tRNA(Pro) + 12 tRNA(Ser) + 16 tRNA(Thr) + 3 tRNA(Trp) + 21 tRNA(Val) + 11 tRNA(Asp) + 19 tRNA (Glu) + PAS_chr2-1_0564_peptide  (cytoplasm)

17141. r_PAS_chr2-1_0572_peptide_translation
   1710 H2O + 855 ATP + 855 GTP + 13 L-Tyrosyl-tRNA(Tyr) + 35 L-Alanyl-tRNA(Ala) + 19 L-Arginyl-tRNA(Arg) + 21 L-Asparaginyl-tRNA(Asn) + 3 L-Cysteinyl-tRNA(Cys) + 13 L-Glutaminyl-tRNA(Gln) + 30 Glycyl-tRNA(Gly) + 4 L-Histidyl-tRNA(His) + 21 L-Isoleucyl-tRNA(Ile) + 38 L-Leucyl-tRNA(Leu) + 38 L-Lysine-tRNA (Lys) + 11 L-Methionyl-tRNA (Met) + 15 L-Phenylalanyl-tRNA(Phe) + 19 L-Prolyl-tRNA(Pro) + 30 L-Seryl-tRNA(Ser) + 23 L-Threonyl-tRNA(Thr) + 4 L-Tryptophanyl-tRNA(Trp) + 22 L-Valyl-tRNA(Val) + 32 L-Aspartyl-tRNA(Asp) + 36 L-Glutamyl-tRNA(Glu) → 1710 H+ + 1710 Phosphate + 855 ADP + 855 GDP + 13 tRNA(Tyr) + 35 tRNA(Ala) + 19 tRNA(Arg) + 21 tRNA(Asn) + 3 tRNA(Cys) + 13 tRNA(Gln) + 30 tRNA(Gly) + 4 tRNA(His) + 21 tRNA(Ile) + 38 tRNA(Leu) + 38 tRNA(Lys) + 11 tRNA(Met) + 15 tRNA(Phe) + 19 tRNA(Pro) + 30 tRNA(Ser) + 23 tRNA(Thr) + 4 tRNA(Trp) + 22 tRNA(Val) + 32 tRNA(Asp) + 36 tRNA (Glu) + PAS_chr2-1_0572_peptide  (cytoplasm)

17142. r_PAS_chr2-1_0589_peptide_translation
   706 H2O + 353 ATP + 353 GTP + 13 L-Tyrosyl-tRNA(Tyr) + 10 L-Alanyl-tRNA(Ala) + 5 L-Arginyl-tRNA(Arg) + 13 L-Asparaginyl-tRNA(Asn) + 5 L-Glutaminyl-tRNA(Gln) + 11 Glycyl-tRNA(Gly) + 2 L-Histidyl-tRNA(His) + 15 L-Isoleucyl-tRNA(Ile) + 22 L-Leucyl-tRNA(Leu) + 15 L-Lysine-tRNA (Lys) + 3 L-Methionyl-tRNA (Met) + 7 L-Phenylalanyl-tRNA(Phe) + 4 L-Prolyl-tRNA(Pro) + 9 L-Seryl-tRNA(Ser) + 10 L-Threonyl-tRNA(Thr) + L-Tryptophanyl-tRNA(Trp) + 11 L-Valyl-tRNA(Val) + 9 L-Aspartyl-tRNA(Asp) + 11 L-Glutamyl-tRNA(Glu) → 706 H+ + 706 Phosphate + 353 ADP + 353 GDP + 13 tRNA(Tyr) + 10 tRNA(Ala) + 5 tRNA(Arg) + 13 tRNA(Asn) + 5 tRNA(Gln) + 11 tRNA(Gly) + 2 tRNA(His) + 15 tRNA(Ile) + 22 tRNA(Leu) + 15 tRNA(Lys) + 3 tRNA(Met) + 7 tRNA(Phe) + 4 tRNA(Pro) + 9 tRNA(Ser) + 10 tRNA(Thr) + tRNA(Trp) + 11 tRNA(Val) + 9 tRNA(Asp) + 11 tRNA (Glu) + PAS_chr2-1_0589_peptide  (cytoplasm)

17143. r_PAS_chr2-1_0633_peptide_translation
   794 H2O + 397 ATP + 397 GTP + 7 L-Tyrosyl-tRNA(Tyr) + 5 L-Alanyl-tRNA(Ala) + 10 L-Arginyl-tRNA(Arg) + 12 L-Asparaginyl-tRNA(Asn) + 3 L-Cysteinyl-tRNA(Cys) + 8 L-Glutaminyl-tRNA(Gln) + 8 Glycyl-tRNA(Gly) + 6 L-Histidyl-tRNA(His) + 12 L-Isoleucyl-tRNA(Ile) + 13 L-Leucyl-tRNA(Leu) + 12 L-Lysine-tRNA (Lys) + 3 L-Methionyl-tRNA (Met) + 13 L-Phenylalanyl-tRNA(Phe) + 6 L-Prolyl-tRNA(Pro) + 19 L-Seryl-tRNA(Ser) + 14 L-Threonyl-tRNA(Thr) + 2 L-Tryptophanyl-tRNA(Trp) + 23 L-Valyl-tRNA(Val) + 11 L-Aspartyl-tRNA(Asp) + 11 L-Glutamyl-tRNA(Glu) → 794 H+ + 794 Phosphate + 397 ADP + 397 GDP + 7 tRNA(Tyr) + 5 tRNA(Ala) + 10 tRNA(Arg) + 12 tRNA(Asn) + 3 tRNA(Cys) + 8 tRNA(Gln) + 8 tRNA(Gly) + 6 tRNA(His) + 12 tRNA(Ile) + 13 tRNA(Leu) + 12 tRNA(Lys) + 3 tRNA(Met) + 13 tRNA(Phe) + 6 tRNA(Pro) + 19 tRNA(Ser) + 14 tRNA(Thr) + 2 tRNA(Trp) + 23 tRNA(Val) + 11 tRNA(Asp) + 11 tRNA (Glu) + PAS_chr2-1_0633_peptide  (cytoplasm)

17144. r_PAS_chr2-1_0636_peptide_translation
   978 H2O + 489 ATP + 489 GTP + 7 L-Tyrosyl-tRNA(Tyr) + 10 L-Alanyl-tRNA(Ala) + 6 L-Arginyl-tRNA(Arg) + 21 L-Asparaginyl-tRNA(Asn) + 4 L-Cysteinyl-tRNA(Cys) + 11 L-Glutaminyl-tRNA(Gln) + 10 Glycyl-tRNA(Gly) + 7 L-Histidyl-tRNA(His) + 18 L-Isoleucyl-tRNA(Ile) + 34 L-Leucyl-tRNA(Leu) + 16 L-Lysine-tRNA (Lys) + 6 L-Methionyl-tRNA (Met) + 16 L-Phenylalanyl-tRNA(Phe) + 7 L-Prolyl-tRNA(Pro) + 17 L-Seryl-tRNA(Ser) + 10 L-Threonyl-tRNA(Thr) + 2 L-Tryptophanyl-tRNA(Trp) + 13 L-Valyl-tRNA(Val) + 15 L-Aspartyl-tRNA(Asp) + 14 L-Glutamyl-tRNA(Glu) → 978 H+ + 978 Phosphate + 489 ADP + 489 GDP + 7 tRNA(Tyr) + 10 tRNA(Ala) + 6 tRNA(Arg) + 21 tRNA(Asn) + 4 tRNA(Cys) + 11 tRNA(Gln) + 10 tRNA(Gly) + 7 tRNA(His) + 18 tRNA(Ile) + 34 tRNA(Leu) + 16 tRNA(Lys) + 6 tRNA(Met) + 16 tRNA(Phe) + 7 tRNA(Pro) + 17 tRNA(Ser) + 10 tRNA(Thr) + 2 tRNA(Trp) + 13 tRNA(Val) + 15 tRNA(Asp) + 14 tRNA (Glu) + PAS_chr2-1_0636_peptide  (cytoplasm)

17145. r_PAS_chr2-1_0644_peptide_translation
   1194 H2O + 597 ATP + 597 GTP + 14 L-Tyrosyl-tRNA(Tyr) + 46 L-Alanyl-tRNA(Ala) + 13 L-Arginyl-tRNA(Arg) + 13 L-Asparaginyl-tRNA(Asn) + 6 L-Cysteinyl-tRNA(Cys) + 7 L-Glutaminyl-tRNA(Gln) + 10 Glycyl-tRNA(Gly) + 3 L-Histidyl-tRNA(His) + 13 L-Isoleucyl-tRNA(Ile) + 28 L-Leucyl-tRNA(Leu) + 29 L-Lysine-tRNA (Lys) + 3 L-Methionyl-tRNA (Met) + 16 L-Phenylalanyl-tRNA(Phe) + 6 L-Prolyl-tRNA(Pro) + 24 L-Seryl-tRNA(Ser) + 5 L-Threonyl-tRNA(Thr) + 3 L-Tryptophanyl-tRNA(Trp) + 8 L-Valyl-tRNA(Val) + 25 L-Aspartyl-tRNA(Asp) + 26 L-Glutamyl-tRNA(Glu) → 1194 H+ + 1194 Phosphate + 597 ADP + 597 GDP + 14 tRNA(Tyr) + 46 tRNA(Ala) + 13 tRNA(Arg) + 13 tRNA(Asn) + 6 tRNA(Cys) + 7 tRNA(Gln) + 10 tRNA(Gly) + 3 tRNA(His) + 13 tRNA(Ile) + 28 tRNA(Leu) + 29 tRNA(Lys) + 3 tRNA(Met) + 16 tRNA(Phe) + 6 tRNA(Pro) + 24 tRNA(Ser) + 5 tRNA(Thr) + 3 tRNA(Trp) + 8 tRNA(Val) + 25 tRNA(Asp) + 26 tRNA (Glu) + PAS_chr2-1_0644_peptide  (cytoplasm)

17146. r_PAS_chr2-1_0699_peptide_translation
   4326 H2O + 2163 ATP + 2163 GTP + 46 L-Tyrosyl-tRNA(Tyr) + 49 L-Alanyl-tRNA(Ala) + 43 L-Arginyl-tRNA(Arg) + 57 L-Asparaginyl-tRNA(Asn) + 14 L-Cysteinyl-tRNA(Cys) + 43 L-Glutaminyl-tRNA(Gln) + 42 Glycyl-tRNA(Gly) + 26 L-Histidyl-tRNA(His) + 72 L-Isoleucyl-tRNA(Ile) + 139 L-Leucyl-tRNA(Leu) + 44 L-Lysine-tRNA (Lys) + 24 L-Methionyl-tRNA (Met) + 60 L-Phenylalanyl-tRNA(Phe) + 57 L-Prolyl-tRNA(Pro) + 123 L-Seryl-tRNA(Ser) + 54 L-Threonyl-tRNA(Thr) + 13 L-Tryptophanyl-tRNA(Trp) + 78 L-Valyl-tRNA(Val) + 43 L-Aspartyl-tRNA(Asp) + 54 L-Glutamyl-tRNA(Glu) → 4326 H+ + 4326 Phosphate + 2163 ADP + 2163 GDP + 46 tRNA(Tyr) + 49 tRNA(Ala) + 43 tRNA(Arg) + 57 tRNA(Asn) + 14 tRNA(Cys) + 43 tRNA(Gln) + 42 tRNA(Gly) + 26 tRNA(His) + 72 tRNA(Ile) + 139 tRNA(Leu) + 44 tRNA(Lys) + 24 tRNA(Met) + 60 tRNA(Phe) + 57 tRNA(Pro) + 123 tRNA(Ser) + 54 tRNA(Thr) + 13 tRNA(Trp) + 78 tRNA(Val) + 43 tRNA(Asp) + 54 tRNA (Glu) + PAS_chr2-1_0699_peptide  (cytoplasm)

17147. r_PAS_chr2-1_0772_peptide_translation
   1834 H2O + 917 ATP + 917 GTP + 17 L-Tyrosyl-tRNA(Tyr) + 25 L-Alanyl-tRNA(Ala) + 20 L-Arginyl-tRNA(Arg) + 19 L-Asparaginyl-tRNA(Asn) + 3 L-Cysteinyl-tRNA(Cys) + 15 L-Glutaminyl-tRNA(Gln) + 30 Glycyl-tRNA(Gly) + 15 L-Histidyl-tRNA(His) + 24 L-Isoleucyl-tRNA(Ile) + 49 L-Leucyl-tRNA(Leu) + 26 L-Lysine-tRNA (Lys) + 14 L-Methionyl-tRNA (Met) + 31 L-Phenylalanyl-tRNA(Phe) + 21 L-Prolyl-tRNA(Pro) + 35 L-Seryl-tRNA(Ser) + 20 L-Threonyl-tRNA(Thr) + 8 L-Tryptophanyl-tRNA(Trp) + 28 L-Valyl-tRNA(Val) + 32 L-Aspartyl-tRNA(Asp) + 26 L-Glutamyl-tRNA(Glu) → 1834 H+ + 1834 Phosphate + 917 ADP + 917 GDP + 17 tRNA(Tyr) + 25 tRNA(Ala) + 20 tRNA(Arg) + 19 tRNA(Asn) + 3 tRNA(Cys) + 15 tRNA(Gln) + 30 tRNA(Gly) + 15 tRNA(His) + 24 tRNA(Ile) + 49 tRNA(Leu) + 26 tRNA(Lys) + 14 tRNA(Met) + 31 tRNA(Phe) + 21 tRNA(Pro) + 35 tRNA(Ser) + 20 tRNA(Thr) + 8 tRNA(Trp) + 28 tRNA(Val) + 32 tRNA(Asp) + 26 tRNA (Glu) + PAS_chr2-1_0772_peptide  (cytoplasm)

17148. r_PAS_chr2-1_0788_peptide_translation
   1838 H2O + 919 ATP + 919 GTP + 19 L-Tyrosyl-tRNA(Tyr) + 15 L-Alanyl-tRNA(Ala) + 25 L-Arginyl-tRNA(Arg) + 26 L-Asparaginyl-tRNA(Asn) + 4 L-Cysteinyl-tRNA(Cys) + 13 L-Glutaminyl-tRNA(Gln) + 20 Glycyl-tRNA(Gly) + 14 L-Histidyl-tRNA(His) + 37 L-Isoleucyl-tRNA(Ile) + 49 L-Leucyl-tRNA(Leu) + 29 L-Lysine-tRNA (Lys) + 10 L-Methionyl-tRNA (Met) + 18 L-Phenylalanyl-tRNA(Phe) + 20 L-Prolyl-tRNA(Pro) + 52 L-Seryl-tRNA(Ser) + 25 L-Threonyl-tRNA(Thr) + 7 L-Tryptophanyl-tRNA(Trp) + 30 L-Valyl-tRNA(Val) + 25 L-Aspartyl-tRNA(Asp) + 21 L-Glutamyl-tRNA(Glu) → 1838 H+ + 1838 Phosphate + 919 ADP + 919 GDP + 19 tRNA(Tyr) + 15 tRNA(Ala) + 25 tRNA(Arg) + 26 tRNA(Asn) + 4 tRNA(Cys) + 13 tRNA(Gln) + 20 tRNA(Gly) + 14 tRNA(His) + 37 tRNA(Ile) + 49 tRNA(Leu) + 29 tRNA(Lys) + 10 tRNA(Met) + 18 tRNA(Phe) + 20 tRNA(Pro) + 52 tRNA(Ser) + 25 tRNA(Thr) + 7 tRNA(Trp) + 30 tRNA(Val) + 25 tRNA(Asp) + 21 tRNA (Glu) + PAS_chr2-1_0788_peptide  (cytoplasm)

17149. r_PAS_chr2-1_0892_peptide_translation
   1538 H2O + 769 ATP + 769 GTP + 7 L-Tyrosyl-tRNA(Tyr) + 44 L-Alanyl-tRNA(Ala) + 15 L-Arginyl-tRNA(Arg) + 38 L-Asparaginyl-tRNA(Asn) + 24 L-Glutaminyl-tRNA(Gln) + 33 Glycyl-tRNA(Gly) + 3 L-Histidyl-tRNA(His) + 11 L-Isoleucyl-tRNA(Ile) + 24 L-Leucyl-tRNA(Leu) + 7 L-Lysine-tRNA (Lys) + 24 L-Methionyl-tRNA (Met) + 14 L-Phenylalanyl-tRNA(Phe) + 28 L-Prolyl-tRNA(Pro) + 38 L-Seryl-tRNA(Ser) + 24 L-Threonyl-tRNA(Thr) + 13 L-Valyl-tRNA(Val) + 15 L-Aspartyl-tRNA(Asp) + 22 L-Glutamyl-tRNA(Glu) → 1538 H+ + 1538 Phosphate + 769 ADP + 769 GDP + 7 tRNA(Tyr) + 44 tRNA(Ala) + 15 tRNA(Arg) + 38 tRNA(Asn) + 24 tRNA(Gln) + 33 tRNA(Gly) + 3 tRNA(His) + 11 tRNA(Ile) + 24 tRNA(Leu) + 7 tRNA(Lys) + 24 tRNA(Met) + 14 tRNA(Phe) + 28 tRNA(Pro) + 38 tRNA(Ser) + 24 tRNA(Thr) + 13 tRNA(Val) + 15 tRNA(Asp) + 22 tRNA (Glu) + PAS_chr2-1_0892_peptide  (cytoplasm)

17150. r_PAS_chr2-2_0066_peptide_translation
   1614 H2O + 807 ATP + 807 GTP + 12 L-Tyrosyl-tRNA(Tyr) + 25 L-Alanyl-tRNA(Ala) + 18 L-Arginyl-tRNA(Arg) + 12 L-Asparaginyl-tRNA(Asn) + 10 L-Cysteinyl-tRNA(Cys) + 23 L-Glutaminyl-tRNA(Gln) + 50 Glycyl-tRNA(Gly) + 6 L-Histidyl-tRNA(His) + 24 L-Isoleucyl-tRNA(Ile) + 25 L-Leucyl-tRNA(Leu) + 33 L-Lysine-tRNA (Lys) + 8 L-Methionyl-tRNA (Met) + 12 L-Phenylalanyl-tRNA(Phe) + 22 L-Prolyl-tRNA(Pro) + 23 L-Seryl-tRNA(Ser) + 15 L-Threonyl-tRNA(Thr) + 29 L-Valyl-tRNA(Val) + 28 L-Aspartyl-tRNA(Asp) + 28 L-Glutamyl-tRNA(Glu) → 1614 H+ + 1614 Phosphate + 807 ADP + 807 GDP + 12 tRNA(Tyr) + 25 tRNA(Ala) + 18 tRNA(Arg) + 12 tRNA(Asn) + 10 tRNA(Cys) + 23 tRNA(Gln) + 50 tRNA(Gly) + 6 tRNA(His) + 24 tRNA(Ile) + 25 tRNA(Leu) + 33 tRNA(Lys) + 8 tRNA(Met) + 12 tRNA(Phe) + 22 tRNA(Pro) + 23 tRNA(Ser) + 15 tRNA(Thr) + 29 tRNA(Val) + 28 tRNA(Asp) + 28 tRNA (Glu) + PAS_chr2-2_0066_peptide  (cytoplasm)

17151. r_PAS_chr2-2_0087_peptide_translation
   730 H2O + 365 ATP + 365 GTP + 5 L-Tyrosyl-tRNA(Tyr) + 12 L-Alanyl-tRNA(Ala) + 10 L-Arginyl-tRNA(Arg) + 13 L-Asparaginyl-tRNA(Asn) + L-Cysteinyl-tRNA(Cys) + 6 L-Glutaminyl-tRNA(Gln) + 12 Glycyl-tRNA(Gly) + 4 L-Histidyl-tRNA(His) + 10 L-Isoleucyl-tRNA(Ile) + 24 L-Leucyl-tRNA(Leu) + 10 L-Lysine-tRNA (Lys) + 5 L-Methionyl-tRNA (Met) + 8 L-Phenylalanyl-tRNA(Phe) + 4 L-Prolyl-tRNA(Pro) + 9 L-Seryl-tRNA(Ser) + 9 L-Threonyl-tRNA(Thr) + 4 L-Tryptophanyl-tRNA(Trp) + 13 L-Valyl-tRNA(Val) + 11 L-Aspartyl-tRNA(Asp) + 12 L-Glutamyl-tRNA(Glu) → 730 H+ + 730 Phosphate + 365 ADP + 365 GDP + 5 tRNA(Tyr) + 12 tRNA(Ala) + 10 tRNA(Arg) + 13 tRNA(Asn) + tRNA(Cys) + 6 tRNA(Gln) + 12 tRNA(Gly) + 4 tRNA(His) + 10 tRNA(Ile) + 24 tRNA(Leu) + 10 tRNA(Lys) + 5 tRNA(Met) + 8 tRNA(Phe) + 4 tRNA(Pro) + 9 tRNA(Ser) + 9 tRNA(Thr) + 4 tRNA(Trp) + 13 tRNA(Val) + 11 tRNA(Asp) + 12 tRNA (Glu) + PAS_chr2-2_0087_peptide  (cytoplasm)

17152. r_PAS_chr2-2_0114_peptide_translation
   1510 H2O + 755 ATP + 755 GTP + 19 L-Tyrosyl-tRNA(Tyr) + 19 L-Alanyl-tRNA(Ala) + 24 L-Arginyl-tRNA(Arg) + 20 L-Asparaginyl-tRNA(Asn) + 13 L-Cysteinyl-tRNA(Cys) + 17 L-Glutaminyl-tRNA(Gln) + 22 Glycyl-tRNA(Gly) + 7 L-Histidyl-tRNA(His) + 26 L-Isoleucyl-tRNA(Ile) + 42 L-Leucyl-tRNA(Leu) + 23 L-Lysine-tRNA (Lys) + 6 L-Methionyl-tRNA (Met) + 28 L-Phenylalanyl-tRNA(Phe) + 12 L-Prolyl-tRNA(Pro) + 19 L-Seryl-tRNA(Ser) + 18 L-Threonyl-tRNA(Thr) + 13 L-Tryptophanyl-tRNA(Trp) + 21 L-Valyl-tRNA(Val) + 13 L-Aspartyl-tRNA(Asp) + 15 L-Glutamyl-tRNA(Glu) → 1510 H+ + 1510 Phosphate + 755 ADP + 755 GDP + 19 tRNA(Tyr) + 19 tRNA(Ala) + 24 tRNA(Arg) + 20 tRNA(Asn) + 13 tRNA(Cys) + 17 tRNA(Gln) + 22 tRNA(Gly) + 7 tRNA(His) + 26 tRNA(Ile) + 42 tRNA(Leu) + 23 tRNA(Lys) + 6 tRNA(Met) + 28 tRNA(Phe) + 12 tRNA(Pro) + 19 tRNA(Ser) + 18 tRNA(Thr) + 13 tRNA(Trp) + 21 tRNA(Val) + 13 tRNA(Asp) + 15 tRNA (Glu) + PAS_chr2-2_0114_peptide  (cytoplasm)